Cardiolipin Biosynthesis CL(i-13:0/i-22:0/i-15:0/i-24:0) (SMP0060358, PW061308)

Organism: Homo sapiens
Category: Disease

Summary:
Cardiolipin (CL) is an important component of the inner mitochondrial membrane where it constitutes about 20% of the total lipid composition. It is essential for the optimal function of numerous enzymes that are involved in mitochondrial energy metabolism. (Wikipedia) Cardiolipin biosynthesis occurs mainly in the mitochondria, but there also exists an alternative synthesis route for CDP-diacylglycerol that takes place in the endoplasmic reticulum. This second route may supplement this pathway. All membrane-localized enzymes are coloured dark green in the image. First, dihydroxyacetone phosphate (or glycerone phosphate) from glycolysis is used by the cytosolic enzyme glycerol-3-phosphate dehydrogenase [NAD(+)] to synthesize sn-glycerol 3-phosphate. Second, the mitochondrial outer membrane enzyme glycerol-3-phosphate acyltransferase esterifies an acyl-group to the sn-1 position of sn-glycerol 3-phosphate to form 1-acyl-sn-glycerol 3-phosphate (lysophosphatidic acid or LPA). Third, the enzyme 1-acyl-sn-glycerol-3-phosphate acyltransferase converts LPA into phosphatidic acid (PA or 1,2-diacyl-sn-glycerol 3-phosphate) by esterifying an acyl-group to the sn-2 position of the glycerol backbone. PA is then transferred to the inner mitochondrial membrane to continue cardiolipin synthesis. Fourth, magnesium-dependent phosphatidate cytidylyltransferase catalyzes the conversion of PA into CDP-diacylglycerol. Fifth, CDP-diacylglycerol--glycerol-3-phosphate 3-phosphatidyltransferase synthesizes phosphatidylglycerophosphate (PGP). Sixth, phosphatidylglycerophosphatase and protein-tyrosine phosphatase dephosphorylates PGP to form phosphatidylglycerol (PG). Last, cardiolipin synthase catalyzes the synthesis of cardiolipin by transferring a phosphatidyl group from a second CDP-diacylglycerol to PG. It requires a divalent metal cation cofactor. Newly synthesized cardiolipins undergo remodeling, a process carried out by the enzyme tafazzin. A mutated tafazzin gene disrupts this post-synthetic remodeling and causes Barth syndrome (BTHS), an X-linked human disease (PMID: 16973164). BTHS patients seem to lack acyl specificity and consequently, many potential cardiolipin species can exist (PMID: 16226238).

Proteins:
Phosphatidate cytidylyltransferase 2 (CDS2, O95674); Cardiolipin synthase (CRLS1, Q9UJA2); CDP-diacylglycerol--glycerol-3-phosphate 3-phosphatidyltransferase, mitochondrial (PGS1, Q32NB8); Glycerol-3-phosphate acyltransferase 1, mitochondrial (GPAM, Q9HCL2); Glycerol-3-phosphate dehydrogenase [NAD(+)], cytoplasmic (GPD1, P21695); Phosphatidylglycerophosphatase and protein-tyrosine phosphatase 1 (PTPMT1, Q8WUK0); 1-acyl-sn-glycerol-3-phosphate acyltransferase epsilon (AGPAT5, Q9NUQ2)

Metabolites:
CDP-DG(i-13:0/i-22:0); CDP-DG(i-15:0/i-24:0); CL(i-13:0/i-22:0/i-15:0/i-24:0); Coenzyme A; Cytidine monophosphate; Cytidine triphosphate; Dihydroxyacetone phosphate; Glycerol 3-phosphate; Hydrogen Ion; Isodocosanoyl-CoA; Isotridecanoyl-CoA; LPA(i-13:0/0:0); NAD; NADH; PA(i-13:0/i-22:0); PG(i-13:0/i-22:0); PGP(i-13:0/i-22:0); Phosphate; Pyrophosphate; Water

Reactions:
1. NADH + Dihydroxyacetone phosphate + Hydrogen Ion => NAD + Glycerol 3-phosphate; enzyme: Glycerol-3-phosphate dehydrogenase [NAD(+)], cytoplasmic (GPD1)
2. Isotridecanoyl-CoA + Glycerol 3-phosphate => Coenzyme A + LPA(i-13:0/0:0); enzyme: Glycerol-3-phosphate acyltransferase 1, mitochondrial (GPAM)
3. LPA(i-13:0/0:0) + Isodocosanoyl-CoA => Coenzyme A + PA(i-13:0/i-22:0); enzyme: 1-acyl-sn-glycerol-3-phosphate acyltransferase epsilon (AGPAT5)
4. Cytidine triphosphate + PA(i-13:0/i-22:0) => CDP-DG(i-13:0/i-22:0) + Pyrophosphate; enzyme: Phosphatidate cytidylyltransferase 2 (CDS2); EC 2.7.7.41
5. CDP-DG(i-13:0/i-22:0) + Glycerol 3-phosphate => Cytidine monophosphate + PGP(i-13:0/i-22:0); enzyme: CDP-diacylglycerol--glycerol-3-phosphate 3-phosphatidyltransferase, mitochondrial (PGS1); EC 2.7.8.5
6. Water + PGP(i-13:0/i-22:0) => PG(i-13:0/i-22:0) + Phosphate; enzyme: Phosphatidylglycerophosphatase and protein-tyrosine phosphatase 1 (PTPMT1)
7. PG(i-13:0/i-22:0) + CDP-DG(i-15:0/i-24:0) => Cytidine monophosphate + CL(i-13:0/i-22:0/i-15:0/i-24:0); enzyme: Cardiolipin synthase (CRLS1)

Linked pathways:
Glycolysis via Dihydroxyacetone phosphate

References:
PMID 16678169, PMID 21173190, PMID 22409430, PMID 18238778, PMID 16460752, PMID 24549054, PMID 7772607, PMID 14702039, PMID 17974005